One subsystem of Lactobacillus fructivorans KCTC 3543 (Tjmoutinho/Lactobacillus), a genome-scale metabolic model of Fructilactobacillus fructivorans: 3 reactions and 6 genes.
The model file names no subsystems; reactions are grouped by the subsystem or pathway that their identifiers have in BiGG, VMH, KEGG or MetaCyc, so a group may be only a fragment of its pathway.

- NAD + (S)-3-Hydroxybutyryl-CoA <-> NADH + H+ + Acetoacetyl-CoA in the cytosol. (S)-3-Hydroxybutanoyl-CoA:NAD+ oxidoreductase (EC 1.1.1.211, 1.1.1.35), encoded by 941770_._3_._peg_._524 or 941770_._3_._peg_._524.
- 2 Acetyl-CoA <-> CoA + Acetoacetyl-CoA in the cytosol. Acetyl-CoA:acetyl-CoA C-acetyltransferase (EC 2.3.1.9), encoded by 941770_._3_._peg_._631 or 941770_._3_._peg_._631.
- NAD + 1-Alcohol <-> NADH + H+ + RCHO in the cytosol. primary_alcohol:NAD+ oxidoreductase (EC 1.1.1.1, 1.1.1.71), encoded by 941770_._3_._peg_._1313 or 941770_._3_._peg_._406 or 941770_._3_._peg_._683 or 941770_._3_._peg_._954.

Subsystem: Fatty Acid Degradation